A KEGG organism pathway
Organism: Shewanella polaris (Prokaryotes > Bacteria > other Gammaproteobacteria > Shewanella)
The steps and any description are KEGG's general ones. This genome's genes are matched to them by orthology.

Reaction sequence 1
1. ADP => dADP. dADP + Thioredoxin disulfide + H2O <=> Thioredoxin + ADP (R02017, EC 1.17.4.1). Catalysed by ribonucleoside-diphosphate reductase alpha chain: nrdA (FH971_09280); ribonucleoside-diphosphate reductase beta chain: nrdB (FH971_09275).
2. dADP <=> dATP. ATP + dADP <=> ADP + dATP (R01137, EC 2.7.4.6). Catalysed by nucleoside-diphosphate kinase: FH971_07725.
3. New starting compound: GDP => dGDP. dGDP + Thioredoxin disulfide + H2O <=> GDP + Thioredoxin (R02019, EC 1.17.4.1). Catalysed by ribonucleoside-diphosphate reductase alpha chain: nrdA; ribonucleoside-diphosphate reductase beta chain: nrdB.
4. dGDP <=> dGTP. ATP + dGDP <=> ADP + dGTP (R01857, EC 2.7.4.6). Catalysed by nucleoside-diphosphate kinase: FH971_07725.
5. New starting compound: CDP => dCDP. dCDP + Thioredoxin disulfide + H2O <=> Thioredoxin + CDP (R02024, EC 1.17.4.1). Catalysed by ribonucleoside-diphosphate reductase alpha chain: nrdA; ribonucleoside-diphosphate reductase beta chain: nrdB.
6. dCDP <=> dCTP. ATP + dCDP <=> ADP + dCTP (R02326, EC 2.7.4.6). Catalysed by nucleoside-diphosphate kinase: FH971_07725.
7. New starting compound: UDP <=> dUDP. dUDP + Thioredoxin disulfide + H2O <=> Thioredoxin + UDP (R02018, EC 1.17.4.1). Catalysed by ribonucleoside-diphosphate reductase alpha chain: nrdA; ribonucleoside-diphosphate reductase beta chain: nrdB.
8. dUDP <=> dUTP. ATP + dUDP <=> ADP + dUTP (R02331, EC 2.7.4.6). Catalysed by nucleoside-diphosphate kinase: FH971_07725.

Reaction sequence 2
1. UDP <=> dUDP. Reaction R02018 (nrdA, nrdB), as in step 7 of reaction sequence 1.
2. dUDP <=> dUTP. Reaction R02331 (FH971_07725), as in step 8 of reaction sequence 1.
3. dUTP => dUMP. dUTP + H2O <=> dUMP + Diphosphate (R02100, EC 3.6.1.23). Catalysed by dUTP diphosphatase: FH971_00495.
4. dUMP => dTMP. dUMP + 5,10-Methylenetetrahydrofolate <=> Dihydrofolate + dTMP (R02101, EC 2.1.1.45). Catalysed by thymidylate synthase: FH971_05070.
5. dTMP => dTDP. ATP + dTMP <=> ADP + dTDP (R02094, EC 2.7.4.9). Catalysed by dTMP kinase: FH971_11240.
6. dTDP <=> dTTP. ATP + dTDP <=> ADP + dTTP (R02093, EC 2.7.4.6). Catalysed by nucleoside-diphosphate kinase: FH971_07725.

Reaction sequence 3
1. IMP => Xanthosine 5'-phosphate. IMP + NAD+ + H2O <=> Xanthosine 5'-phosphate + NADH + H+ (R01130, EC 1.1.1.205). Catalysed by IMP dehydrogenase: guaB (FH971_14355).
2. Xanthosine 5'-phosphate => GMP. ATP + Xanthosine 5'-phosphate + Ammonia <=> AMP + Diphosphate + GMP (R01230, EC 6.3.5.2). Catalysed by GMP synthase (glutamine-hydrolysing): guaA (FH971_14350). Alternatively: ATP + Xanthosine 5'-phosphate + L-Glutamine + H2O <=> AMP + Diphosphate + GMP + L-Glutamate (R01231, EC 6.3.5.2). Catalysed by GMP synthase (glutamine-hydrolysing): guaA.
3. GMP <=> GDP. ATP + GMP <=> ADP + GDP (R00332, EC 2.7.4.8). Catalysed by guanylate kinase: FH971_01655.
4. GDP <=> GTP. ATP + GDP <=> ADP + GTP (R00330, EC 2.7.4.6). Catalysed by nucleoside-diphosphate kinase: FH971_07725.

Reaction sequence 4
1. UMP <=> UDP. ATP + UMP <=> ADP + UDP (R00158, EC 2.7.4.22). Catalysed by uridylate kinase: pyrH (FH971_13305).
2. UDP <=> UTP. ATP + UDP <=> ADP + UTP (R00156, EC 2.7.4.6). Catalysed by nucleoside-diphosphate kinase: FH971_07725.
3. UTP => CTP. ATP + UTP + Ammonia <=> ADP + Orthophosphate + CTP (R00571, EC 6.3.4.2). Catalysed by CTP synthase: FH971_14825. Alternatively: ATP + UTP + L-Glutamine + H2O <=> ADP + Orthophosphate + CTP + L-Glutamate (R00573, EC 6.3.4.2). Catalysed by CTP synthase: FH971_14825.
4. CTP <=> CDP. ATP + CDP <=> ADP + CTP (R00570, EC 2.7.4.6). Catalysed by nucleoside-diphosphate kinase: FH971_07725.

Reaction sequence 5
1. IMP => N6-(1,2-Dicarboxyethyl)-AMP. GTP + IMP + L-Aspartate <=> GDP + Orthophosphate + N6-(1,2-Dicarboxyethyl)-AMP (R01135, EC 6.3.4.4). Catalysed by adenylosuccinate synthase: FH971_17415.
2. N6-(1,2-Dicarboxyethyl)-AMP => AMP. N6-(1,2-Dicarboxyethyl)-AMP <=> Fumarate + AMP (R01083, EC 4.3.2.2). Catalysed by adenylosuccinate lyase: purB (FH971_11350).
3. AMP <=> ADP. ATP + AMP <=> 2 ADP (R00127, EC 2.7.4.3). Catalysed by adenylate kinase: FH971_07830.
4. ADP <=> ATP. ATP + NDP <=> ADP + Nucleoside triphosphate (R00331, EC 2.7.4.6). Catalysed by nucleoside-diphosphate kinase: FH971_07725.

Reaction sequence 6 (genes listed for only part of it)
1. AMP => IMP. Reaction R00181. No gene is listed for this step.
2. IMP => Inosine. IMP + H2O <=> Inosine + Orthophosphate (R01126, EC 3.1.3.5, 3.1.3.-). Catalysed by 5'-nucleotidase: FH971_14485; 5'-nucleotidase: FH971_08155; 5'/3'-nucleotidase: surE (FH971_14795); 5'-nucleotidase / UDP-sugar diphosphatase: FH971_11540; GMP/IMP 5'-nucleotidase: FH971_19095.
3. From the substrate of step 1: AMP => Adenosine. AMP + H2O <=> Adenosine + Orthophosphate (R00183, EC 3.1.3.5). Catalysed by 5'-nucleotidase: FH971_14485; 5'-nucleotidase: FH971_08155; 5'/3'-nucleotidase: surE; 5'-nucleotidase / UDP-sugar diphosphatase: FH971_11540.
4. Adenosine => Inosine. Adenosine + H2O <=> Inosine + Ammonia (R01560, EC 3.5.4.4). Catalysed by adenosine deaminase: FH971_00225; purine-nucleoside/S-methyl-5'-thioadenosine phosphorylase / adenosine deaminase: pgeF (FH971_16555).
5. Inosine <=> Hypoxanthine. Inosine + Orthophosphate <=> Hypoxanthine + alpha-D-Ribose 1-phosphate (R01863, EC 2.4.2.1). Catalysed by purine-nucleoside phosphorylase: deoD (FH971_15025); purine-nucleoside/S-methyl-5'-thioadenosine phosphorylase / adenosine deaminase: pgeF; purine/pyrimidine-nucleoside phosphorylase: FH971_01455.
6. Hypoxanthine => Xanthine. Reaction R01768 or R01769. No gene is listed for this step.
7. Xanthine => Urate. Reaction R02103 or R02107. No gene is listed for this step.

Reaction sequence 7 (genes listed for only part of it)
1. GMP => Guanosine. GMP + H2O <=> Guanosine + Orthophosphate (R01227, EC 3.1.3.5, 3.1.3.-). Catalysed by 5'-nucleotidase: FH971_14485; 5'-nucleotidase: FH971_08155; 5'/3'-nucleotidase: surE; 5'-nucleotidase / UDP-sugar diphosphatase: FH971_11540; GMP/IMP 5'-nucleotidase: FH971_19095.
2. Guanosine <=> Guanine. Guanosine + Orthophosphate <=> Guanine + alpha-D-Ribose 1-phosphate (R02147, EC 2.4.2.1). Catalysed by purine-nucleoside phosphorylase: deoD; purine-nucleoside/S-methyl-5'-thioadenosine phosphorylase / adenosine deaminase: pgeF; purine/pyrimidine-nucleoside phosphorylase: FH971_01455.
3. Guanine => Xanthine. Reaction R01676. No gene is listed for this step.
4. Xanthine => Urate. Reaction R02103 or R02107. No gene is listed for this step.

Further reactions
* AMP => Adenine. AMP + H2O <=> Adenine + D-Ribose 5-phosphate (R00182, EC 3.2.2.4). Catalysed by pyrimidine/purine-5'-nucleotide nucleosidase: FH971_05960.
* Adenine <=> AMP. AMP + Diphosphate <=> Adenine + 5-Phospho-alpha-D-ribose 1-diphosphate (R00190, EC 2.4.2.7). Catalysed by adenine phosphoribosyltransferase: FH971_07780.
* Hypoxanthine => IMP. IMP + Diphosphate <=> Hypoxanthine + 5-Phospho-alpha-D-ribose 1-diphosphate (R01132, EC 2.4.2.8). Catalysed by hypoxanthine phosphoribosyltransferase: hpt (FH971_03020).
* dGTP => Deoxyguanosine. dGTP + H2O <=> Deoxyguanosine + Triphosphate (R01856, EC 3.1.5.1). Catalysed by dGTPase: FH971_10445.
* dGMP => Deoxyguanosine. dGMP + H2O <=> Deoxyguanosine + Orthophosphate (R01968, EC 3.1.3.5, 3.1.3.89). Catalysed by 5'-nucleotidase: FH971_14485; 5'-nucleotidase: FH971_08155; 5'/3'-nucleotidase: surE; 5'-deoxynucleotidase: FH971_10440; 5'-nucleotidase / UDP-sugar diphosphatase: FH971_11540.
* Deoxyguanosine <=> Guanine. Deoxyguanosine + Orthophosphate <=> Guanine + 2-Deoxy-D-ribose 1-phosphate (R01969, EC 2.4.2.1). Catalysed by purine-nucleoside phosphorylase: deoD.
* Guanine => GMP. GMP + Diphosphate <=> Guanine + 5-Phospho-alpha-D-ribose 1-diphosphate (R01229, EC 2.4.2.8). Catalysed by hypoxanthine phosphoribosyltransferase: hpt.
* dGMP <=> dGDP. ATP + dGMP <=> ADP + dGDP (R02090, EC 2.7.4.8). Catalysed by guanylate kinase: FH971_01655.
* CMP => Cytosine. CMP + H2O <=> Cytosine + D-Ribose 5-phosphate (R00510, EC 3.2.2.10). Catalysed by pyrimidine/purine-5'-nucleotide nucleosidase: FH971_05960.
* Uracil => UMP. UMP + Diphosphate <=> Uracil + 5-Phospho-alpha-D-ribose 1-diphosphate (R00966, EC 2.4.2.9). Catalysed by uracil phosphoribosyltransferase: FH971_12310.
* UMP => Uridine. UMP + H2O <=> Uridine + Orthophosphate (R00963, EC 3.1.3.5, 3.1.3.-). Catalysed by 5'-nucleotidase: FH971_14485; 5'-nucleotidase: FH971_08155; 5'/3'-nucleotidase: surE; pyrimidine 5'-nucleotidase: FH971_01670; 5'-nucleotidase / UDP-sugar diphosphatase: FH971_11540.
* Uridine => UMP. ATP + Uridine <=> ADP + UMP (R00964, EC 2.7.1.48). Catalysed by uridine kinase: FH971_11260.
* UMP => Uracil. UMP + H2O <=> Uracil + D-Ribose 5-phosphate (R12955, EC 3.2.2.10). Catalysed by pyrimidine/purine-5'-nucleotide nucleosidase: FH971_05960.
* Uridine => UMP. GTP + Uridine <=> GDP + UMP (R00968, EC 2.7.1.48). Catalysed by uridine kinase: FH971_11260.
* Uridine => Uracil. Uridine + H2O <=> Uracil + D-Ribose (R01080, EC 3.2.2.3, 3.2.2.8). Catalysed by pyrimidine-specific ribonucleoside hydrolase: rihA (FH971_19610).
* Uridine <=> Uracil. Uridine + Orthophosphate <=> Uracil + alpha-D-Ribose 1-phosphate (R01876, EC 2.4.2.2, 2.4.2.3). Catalysed by uridine phosphorylase: FH971_17640; purine/pyrimidine-nucleoside phosphorylase: FH971_01455.
* CMP => Cytidine. CMP + H2O <=> Cytidine + Orthophosphate (R00511, EC 3.1.3.5, 3.1.3.-). Catalysed by 5'-nucleotidase: FH971_14485; 5'-nucleotidase: FH971_08155; 5'/3'-nucleotidase: surE; pyrimidine 5'-nucleotidase: FH971_01670; 5'-nucleotidase / UDP-sugar diphosphatase: FH971_11540.
* Cytidine => CMP. ATP + Cytidine <=> ADP + CMP (R00513, EC 2.7.1.48). Catalysed by uridine kinase: FH971_11260.
* CMP <=> CDP. ATP + CMP <=> ADP + CDP (R00512, EC 2.7.4.25). Catalysed by CMP/dCMP kinase: FH971_09335.
* Cytidine => CMP. GTP + Cytidine <=> GDP + CMP (R00517, EC 2.7.1.48). Catalysed by uridine kinase: FH971_11260.
* Cytidine => Uridine. Cytidine + H2O <=> Uridine + Ammonia (R01878, EC 3.5.4.5). Catalysed by cytidine deaminase: cdd (FH971_08335).
* Cytidine => Cytosine. Cytidine + H2O <=> Cytosine + D-Ribose (R02137, EC 3.2.2.8). Catalysed by pyrimidine-specific ribonucleoside hydrolase: rihA.
* Cytidine <=> Cytosine. Cytidine + Orthophosphate <=> Cytosine + alpha-D-Ribose 1-phosphate (R02296, EC 2.4.2.2). Catalysed by purine/pyrimidine-nucleoside phosphorylase: FH971_01455.
* dCMP => dUMP. dCMP + H2O <=> dUMP + Ammonia (R01663, EC 3.5.4.12). Catalysed by dCMP deaminase: FH971_17975.
* dUMP => dUDP. ATP + dUMP <=> ADP + dUDP (R02098, EC 2.7.4.9). Catalysed by dTMP kinase: FH971_11240.
* dUMP => Deoxyuridine. dUMP + H2O <=> Deoxyuridine + Orthophosphate (R02102, EC 3.1.3.5, 3.1.3.89, 3.1.3.-). Catalysed by 5'-nucleotidase: FH971_14485; 5'-nucleotidase: FH971_08155; 5'/3'-nucleotidase: surE; 5'-deoxynucleotidase: FH971_10440; pyrimidine 5'-nucleotidase: FH971_01670; 5'-nucleotidase / UDP-sugar diphosphatase: FH971_11540.
* Deoxyuridine => dUMP. ATP + Deoxyuridine <=> ADP + dUMP (R02099, EC 2.7.1.21). Catalysed by thymidine kinase: FH971_06070.
* dCMP => Deoxycytidine. dCMP + H2O <=> Deoxycytidine + Orthophosphate (R01664, EC 3.1.3.5, 3.1.3.89, 3.1.3.-). Catalysed by 5'-nucleotidase: FH971_14485; 5'-nucleotidase: FH971_08155; 5'/3'-nucleotidase: surE; 5'-deoxynucleotidase: FH971_10440; pyrimidine 5'-nucleotidase: FH971_01670; 5'-nucleotidase / UDP-sugar diphosphatase: FH971_11540.
* dCMP <=> dCDP. ATP + dCMP <=> ADP + dCDP (R01665, EC 2.7.4.25). Catalysed by CMP/dCMP kinase: FH971_09335.
* Deoxycytidine => Deoxyuridine. Deoxycytidine + H2O <=> Deoxyuridine + Ammonia (R02485, EC 3.5.4.5). Catalysed by cytidine deaminase: cdd.
* dCTP => dUTP. dCTP + H2O <=> dUTP + Ammonia (R02325, EC 3.5.4.13). Catalysed by dCTP deaminase: FH971_11255.
* dTMP => Thymidine. dTMP + H2O <=> Thymidine + Orthophosphate (R01569, EC 3.1.3.5, 3.1.3.89, 3.1.3.-). Catalysed by 5'-nucleotidase: FH971_14485; 5'-nucleotidase: FH971_08155; 5'/3'-nucleotidase: surE; 5'-deoxynucleotidase: FH971_10440; pyrimidine 5'-nucleotidase: FH971_01670; 5'-nucleotidase / UDP-sugar diphosphatase: FH971_11540.
* Thymidine => dTMP. ATP + Thymidine <=> ADP + dTMP (R01567, EC 2.7.1.21). Catalysed by thymidine kinase: FH971_06070.
* dTMP => Thymine. dTMP + H2O <=> Thymine + 2-Deoxy-D-ribose 1-phosphate (R12956, EC 3.2.2.10). Catalysed by pyrimidine/purine-5'-nucleotide nucleosidase: FH971_05960.
* Thymidine <=> Thymine. Thymidine + Orthophosphate <=> Thymine + 2-Deoxy-D-ribose 1-phosphate (R01570, EC 2.4.2.2, 2.4.2.4). Catalysed by thymidine phosphorylase: deoA (FH971_15035); purine/pyrimidine-nucleoside phosphorylase: FH971_01455.
* dTTP => dTMP. dTTP + H2O <=> dTMP + Diphosphate (R11323, EC 3.6.1.9, 3.6.1.-). Catalysed by nucleoside triphosphate diphosphatase: mazG (FH971_14830); nucleoside triphosphate pyrophosphatase: FH971_18740.
* Inosine <=> IMP. ATP + Inosine <=> ADP + IMP (R01131, EC 2.7.1.73). Catalysed by inosine kinase: FH971_07835.
* Adenosine <=> Adenine. Adenosine + Orthophosphate <=> Adenine + alpha-D-Ribose 1-phosphate (R01561, EC 2.4.2.1). Catalysed by purine-nucleoside phosphorylase: deoD; purine-nucleoside/S-methyl-5'-thioadenosine phosphorylase / adenosine deaminase: pgeF; purine/pyrimidine-nucleoside phosphorylase: FH971_01455.
* Xanthine => Xanthosine 5'-phosphate. Xanthosine 5'-phosphate + Diphosphate <=> Xanthine + 5-Phospho-alpha-D-ribose 1-diphosphate (R02142, EC 2.4.2.8). Catalysed by hypoxanthine phosphoribosyltransferase: hpt.
* Xanthosine 5'-phosphate => Xanthosine. Xanthosine 5'-phosphate + H2O <=> Xanthosine + Orthophosphate (R02719, EC 3.1.3.5). Catalysed by 5'-nucleotidase: FH971_14485; 5'-nucleotidase: FH971_08155; 5'/3'-nucleotidase: surE; 5'-nucleotidase / UDP-sugar diphosphatase: FH971_11540.
* Xanthosine <=> Xanthine. Xanthosine + Orthophosphate <=> Xanthine + alpha-D-Ribose 1-phosphate (R02297, EC 2.4.2.1). Catalysed by purine-nucleoside phosphorylase: deoD; purine/pyrimidine-nucleoside phosphorylase: FH971_01455.
* ATP => AMP. ATP + H2O <=> AMP + Diphosphate (R00087, EC 3.6.1.9). Catalysed by nucleoside triphosphate diphosphatase: mazG.
* ATP => dATP. ATP + Formate <=> dATP + CO2 + H2O (R11634, EC 1.1.98.6). Catalysed by ribonucleoside-triphosphate reductase (formate): nrdD (FH971_07600).
* GTP => GMP. GTP + H2O <=> GMP + Diphosphate (R00426, EC 3.6.1.9). Catalysed by nucleoside triphosphate diphosphatase: mazG.
* GTP => dGTP. GTP + Formate <=> dGTP + CO2 + H2O (R11633, EC 1.1.98.6). Catalysed by ribonucleoside-triphosphate reductase (formate): nrdD.
* UTP => UMP. UTP + H2O <=> UMP + Diphosphate (R00662, EC 3.6.1.9, 3.6.1.-). Catalysed by nucleoside triphosphate diphosphatase: mazG; nucleoside triphosphate pyrophosphatase: FH971_18740; UTP pyrophosphatase: FH971_07580.
* UTP => dUTP. UTP + Formate <=> dUTP + CO2 + H2O (R11635, EC 1.1.98.6). Catalysed by ribonucleoside-triphosphate reductase (formate): nrdD.
* CTP => CMP. CTP + H2O <=> CMP + Diphosphate (R00515, EC 3.6.1.9, 3.6.1.-). Catalysed by nucleoside triphosphate diphosphatase: mazG; nucleoside triphosphate pyrophosphatase: FH971_18740.
* CTP => dCTP. CTP + Formate <=> dCTP + CO2 + H2O (R11636, EC 1.1.98.6). Catalysed by ribonucleoside-triphosphate reductase (formate): nrdD.
* Guanosine <=> GMP. ATP + Guanosine <=> ADP + GMP (R01228, EC 2.7.1.73). Catalysed by inosine kinase: FH971_07835.
* XTP => Xanthosine 5'-phosphate. XTP + H2O <=> Xanthosine 5'-phosphate + Diphosphate (R02720, EC 3.6.1.66). Catalysed by XTP/dITP diphosphohydrolase: rdgB (FH971_05480).
* dIDP <=> dITP. ATP + dIDP <=> ADP + dITP (R03530, EC 2.7.4.6). Catalysed by nucleoside-diphosphate kinase: FH971_07725.
* dITP => 2'-Deoxyinosine 5'-phosphate. dITP + H2O <=> 2'-Deoxyinosine 5'-phosphate + Diphosphate (R03531, EC 3.6.1.66). Catalysed by XTP/dITP diphosphohydrolase: rdgB.
* 2'-Deoxyinosine 5'-phosphate => Deoxyinosine. 2'-Deoxyinosine 5'-phosphate + H2O <=> Deoxyinosine + Orthophosphate (R12958, EC 3.1.3.5, 3.1.3.89). Catalysed by 5'-nucleotidase: FH971_14485; 5'-nucleotidase: FH971_08155; 5'/3'-nucleotidase: surE; 5'-deoxynucleotidase: FH971_10440; 5'-nucleotidase / UDP-sugar diphosphatase: FH971_11540.
* Deoxyinosine <=> Hypoxanthine. Deoxyinosine + Orthophosphate <=> Hypoxanthine + 2-Deoxy-D-ribose 1-phosphate (R02748, EC 2.4.2.1). Catalysed by purine-nucleoside phosphorylase: deoD.
* XTP => XDP. XTP + H2O <=> XDP + Orthophosphate (R12589, EC 3.6.1.73). Catalysed by inosine/xanthosine triphosphatase: yjjX (FH971_03455).
* ITP => IDP. ITP + H2O <=> IDP + Orthophosphate (R00719, EC 3.6.1.73). Catalysed by inosine/xanthosine triphosphatase: yjjX.
* IDP <=> ITP. ATP + IDP <=> ADP + ITP (R00722, EC 2.7.4.6). Catalysed by nucleoside-diphosphate kinase: FH971_07725.
* dAMP <=> dADP. ATP + dAMP <=> ADP + dADP (R01547, EC 2.7.4.3). Catalysed by adenylate kinase: FH971_07830.
* dAMP => Deoxyadenosine. dAMP + H2O <=> Deoxyadenosine + Orthophosphate (R02088, EC 3.1.3.5, 3.1.3.89). Catalysed by 5'-nucleotidase: FH971_14485; 5'-nucleotidase: FH971_08155; 5'/3'-nucleotidase: surE; 5'-deoxynucleotidase: FH971_10440; 5'-nucleotidase / UDP-sugar diphosphatase: FH971_11540.
* Deoxyadenosine => Deoxyinosine. Deoxyadenosine + H2O <=> Deoxyinosine + Ammonia (R02556, EC 3.5.4.4). Catalysed by adenosine deaminase: FH971_00225.
* Deoxyadenosine <=> Adenine. Deoxyadenosine + Orthophosphate <=> Adenine + 2-Deoxy-D-ribose 1-phosphate (R02557, EC 2.4.2.1). Catalysed by purine-nucleoside phosphorylase: deoD.

Name of this pathway: Nucleotide metabolism - Shewanella polaris
KEGG pathway spol01232
Class: Pathway map

Modules complete in this genome
* Adenine ribonucleotide biosynthesis, IMP => ADP,ATP (M00049)
* Guanine ribonucleotide biosynthesis, IMP => GDP,GTP (M00050)
* Pyrimidine ribonucleotide biosynthesis, UMP => UDP/UTP,CDP/CTP (M00052)
* Deoxyribonucleotide biosynthesis, ADP/GDP/CDP/UDP => dATP/dGTP/dCTP/dUTP (M00053)
* Pyrimidine deoxyribonucleotide biosynthesis, UDP => dTTP (M00938)
